DP (cumbof/muODE): Calvin-Benson-Bassham cycle
Organism: an organism or community that the file does not name
21 reactions and 8 genes.

reaction | equation | compartment | EC | gene rule | PMID
D-Fructose-1,6-bisphosphate 1-phosphohydrolase | H2O + D-fructose-1,6-bisphosphate → Phosphate + D-fructose-6-phosphate | cytosol | 3.1.3.11 | DS996355_1_175 or DS996356_1_122 | -
D-Fructose 6-phosphate:D-glyceraldehyde-3-phosphate glycolaldehyde transferase | D-fructose-6-phosphate + Glyceraldehyde3-phosphate ⇌ D-Xylulose5-phosphate + D-Erythrose4-phosphate | cytosol | 2.2.1.1 | DS996359_1_610 | -
Sedoheptulose-7-phosphate:D-glyceraldehyde-3-phosphate glycolaldehyde transferase | Glyceraldehyde3-phosphate + Sedoheptulose7-phosphate ⇌ ribose-5-phosphate + D-Xylulose5-phosphate | cytosol | 2.2.1.1 | DS996359_1_610 | -
sedoheptulose-7-phosphate:D-glyceraldehyde-3-phosphate glycolaldehydetransferase | ribose-5-phosphate + Aminofructose 6-phosphate ⇌ Sedoheptulose7-phosphate + Iminoerythrose 4-phosphate | cytosol | 2.2.1.1 | DS996359_1_610 | -
D-Sedoheptulose-7-phosphate:thiamin diphosphate glycolaldehydetransferase | TPP + Sedoheptulose7-phosphate ⇌ ribose-5-phosphate + 2-(1,2-Dihydroxyethyl)-TPP | cytosol | 2.2.1.1 | DS996359_1_610 | -
D-xylulose-5-phosphate:thiamin diphosphate glycolaldehydetransferase | TPP + D-Xylulose5-phosphate ⇌ Glyceraldehyde3-phosphate + 2-(1,2-Dihydroxyethyl)-TPP | cytosol | 2.2.1.1 | DS996359_1_610 | -
D-glyceraldehyde-3-phosphate aldose-ketose-isomerase | Glyceraldehyde3-phosphate ⇌ Glycerone-phosphate | cytosol | 5.3.1.1 | DS996354_1_27 | -
D-fructose-1,6-bisphosphate D-glyceraldehyde-3-phosphate-lyase (glycerone-phosphate-forming) | D-fructose-1,6-bisphosphate ⇌ Glycerone-phosphate + Glyceraldehyde3-phosphate | cytosol | 4.1.2.13 | DS996359_1_85 | -
Sedoheptulose 1,7-bisphosphate D-glyceraldehyde-3-phosphate-lyase | Sedoheptulose 1,7-bisphosphate ⇌ Glycerone-phosphate + D-Erythrose4-phosphate | cytosol | 4.1.2.13 | DS996359_1_85 | -
D-Fructose 1-phosphate D-glyceraldehyde-3-phosphate-lyase | D-fructose-1-phosphate ⇌ Glycerone-phosphate + D-Glyceraldehyde | cytosol | 4.1.2.13 | DS996359_1_85 | -
beta-D-fructose-1,6-bisphosphate D-glyceraldehyde-3-phosphate-lyase (glycerone-phosphate-forming) | 1,6-di-O-phosphonato-beta-D-fructofuranose ⇌ Glycerone-phosphate + Glyceraldehyde3-phosphate | cytosol | 4.1.2.13 | DS996359_1_85 | -
D-Glyceraldehyde-3-phosphate:NAD+ oxidoreductase(phosphorylating) | Phosphate + NAD + Glyceraldehyde3-phosphate ⇌ H+ + NADH + 1,3-Bisphospho-D-glycerate | cytosol | 1.2.1.12 | DS996359_1_314 or DS996359_1_86 | -
D-Glyceraldehyde-3-phosphate:NADP+ oxidoreductase(phosphorylating) | H+ + NADPH + 1,3-Bisphospho-D-glycerate → Phosphate + NADP + Glyceraldehyde3-phosphate | cytosol | 1.2.1.13 | DS996359_1_314 or DS996359_1_86 | -
Sedoheptulose-7-phosphate:D-glyceraldehyde-3-phosphate glycolaldehyde transferase | Glyceraldehyde3-phosphate + Sedoheptulose7-phosphate ⇌ D-Xylulose5-phosphate + alpha-D-Ribose 5-phosphate | cytosol | 2.2.1.1 | DS996359_1_610 | -
beta-D-Fructose 6-phosphate:D-glyceraldehyde-3-phosphate glycolaldehyde transferase | Glyceraldehyde3-phosphate + 6-O-phosphonato-beta-D-fructofuranose ⇌ D-Xylulose5-phosphate + D-Erythrose4-phosphate | cytosol | 2.2.1.1 | DS996359_1_610 | -
sedoheptulose-7-phosphate:D-glyceraldehyde-3-phosphate glycolaldehydetransferase | Aminofructose 6-phosphate + alpha-D-Ribose 5-phosphate ⇌ Sedoheptulose7-phosphate + Iminoerythrose 4-phosphate | cytosol | 2.2.1.1 | DS996359_1_610 | -
D-Sedoheptulose-7-phosphate:thiamin diphosphate glycolaldehydetransferase | TPP + Sedoheptulose7-phosphate ⇌ 2-(1,2-Dihydroxyethyl)-TPP + alpha-D-Ribose 5-phosphate | cytosol | 2.2.1.1 | DS996359_1_610 | -
ATP:3-phospho-D-glycerate 1-phosphotransferase | ATP + 3-Phosphoglycerate ⇌ ADP + 1,3-Bisphospho-D-glycerate | cytosol | 2.7.2.3 | DS996359_1_609 | -
Sedoheptulose 1,7-bisphosphate 1-phosphohydrolase | H2O + Sedoheptulose 1,7-bisphosphate → Phosphate + Sedoheptulose7-phosphate | cytosol | 3.1.3.37 | DS996356_1_122 | -
beta-D-Fructose 1,6-bisphosphate 1-phosphohydrolase | H2O + 1,6-di-O-phosphonato-beta-D-fructofuranose → Phosphate + 6-O-phosphonato-beta-D-fructofuranose | cytosol | 3.1.3.11 | DS996355_1_175 or DS996356_1_122 | -
Fructose-bisphosphatase | H2O + 1,6-di-O-phosphonato-beta-D-fructofuranose → Phosphate + D-fructose-6-phosphate | cytosol | 3.1.3.11 | DS996355_1_175 or DS996356_1_122 | -